One subsystem of reannotated_base_v3 (JBEI/OMG), a genome-scale metabolic model of an organism or community that the file does not name: 3 reactions and 2 genes.
The model file names no subsystems; reactions are grouped by the subsystem or pathway that their identifiers have in BiGG, VMH, KEGG or MetaCyc, so a group may be only a fragment of its pathway.

1. alanine racemase, EC 5.1.1.1
   L-Alanine ⇌ D-Alanine  (cytosol)
   Genes: Pd630_LPD0905977 or Pd630_LPD02830

2. D-alanine aminotransferase, EC 2.6.1.21
   2-Oxoglutarate + D-Alanine ⇌ Pyruvate + D-Glutamate  (cytosol)

3. D-alanine:D-alanine ligase (ADP-forming), EC 6.3.2.4
   ATP + 2 D-Alanine ⇌ ADP + Phosphate + Ala-Ala  (cytosol)

Genes: Pd630_LPD0905977, Pd630_LPD02830

Subsystem: D-Alanine metabolism